Biosynthesis of nucleotide sugars - Blautia obeum
KEGG pathway rob01250
Organism: Blautia obeum (Prokaryotes > Bacteria > Clostridia > Blautia)
Projected from a reference pathway through KEGG orthologs, so not all of it need apply to this organism.
Class: Pathway map

dTDP-L-Rha biosynthesis, Glc-1P => dTDP-L-Rha (module M00793, complete in this genome)
(1) D-Glucose 1-phosphate => dTDP-glucose. dTTP + D-Glucose 1-phosphate <=> Diphosphate + dTDP-glucose (R02328, EC 2.7.7.24). Catalysed by glucose-1-phosphate thymidylyltransferase: CK5_33660.
(2) dTDP-glucose => dTDP-4-oxo-6-deoxy-D-glucose. dTDP-glucose <=> dTDP-4-oxo-6-deoxy-D-glucose + H2O (R06513, EC 4.2.1.46). Catalysed by dTDP-glucose 4,6-dehydratase: CK5_33640.
(3) dTDP-4-oxo-6-deoxy-D-glucose <=> dTDP-4-dehydro-beta-L-rhamnose (R06514, EC 5.1.3.13). Catalysed by dTDP-4-dehydrorhamnose 3,5-epimerase: CK5_33670.
(4) dTDP-4-dehydro-beta-L-rhamnose => dTDP-L-rhamnose. dTDP-L-rhamnose + NADP+ <=> dTDP-4-dehydro-beta-L-rhamnose + NADPH + H+ (R02777, EC 1.1.1.133). Catalysed by dTDP-4-dehydrorhamnose reductase: CK5_19160, CK5_33730.

UDP-GlcNAc biosynthesis, prokaryotes, Fru-6P => UDP-GlcNAc (module M00909, complete in this genome)
(1) D-Fructose 6-phosphate => D-Glucosamine 6-phosphate. L-Glutamine + D-Fructose 6-phosphate <=> L-Glutamate + D-Glucosamine 6-phosphate (R00768, EC 2.6.1.16). Catalysed by glutamine---fructose-6-phosphate transaminase (isomerizing): CK5_28460.
(2) D-Glucosamine 6-phosphate => alpha-D-Glucosamine 1-phosphate. alpha-D-Glucosamine 1-phosphate <=> D-Glucosamine 6-phosphate (R02060, EC 5.4.2.10). Catalysed by phosphoglucosamine mutase: CK5_16840.
(3) alpha-D-Glucosamine 1-phosphate => N-Acetyl-alpha-D-glucosamine 1-phosphate. Acetyl-CoA + alpha-D-Glucosamine 1-phosphate <=> CoA + N-Acetyl-alpha-D-glucosamine 1-phosphate (R05332, EC 2.3.1.157). Catalysed by bifunctional UDP-N-acetylglucosamine pyrophosphorylase / glucosamine-1-phosphate N-acetyltransferase: CK5_23860.
(4) N-Acetyl-alpha-D-glucosamine 1-phosphate => UDP-N-acetyl-alpha-D-glucosamine. UTP + N-Acetyl-alpha-D-glucosamine 1-phosphate <=> Diphosphate + UDP-N-acetyl-alpha-D-glucosamine (R00416, EC 2.7.7.23). Catalysed by bifunctional UDP-N-acetylglucosamine pyrophosphorylase / glucosamine-1-phosphate N-acetyltransferase: CK5_23860.

UDP-Gal biosynthesis, Gal => UDP-Gal (module M00554, complete in this genome)
(1) alpha-D-Galactose => alpha-D-Galactose 1-phosphate. ATP + alpha-D-Galactose <=> ADP + alpha-D-Galactose 1-phosphate (R01092, EC 2.7.1.6). Catalysed by galactokinase: CK5_12960.
(2) alpha-D-Galactose 1-phosphate => UDP-alpha-D-galactose. UDP-glucose + alpha-D-Galactose 1-phosphate <=> D-Glucose 1-phosphate + UDP-alpha-D-galactose (R00955, EC 2.7.7.12). Catalysed by UDPglucose--hexose-1-phosphate uridylyltransferase: CK5_02260.

UDP-Galf biosynthesis, UDP-Glc => UDP-Galf (module M01004, complete in this genome)
(1) UDP-glucose <=> UDP-alpha-D-galactose (R00291, EC 5.1.3.2). Catalysed by UDP-glucose 4-epimerase: CK5_34680.
(2) UDP-alpha-D-galactose <=> UDP-alpha-D-galactofuranose (R00505, EC 5.4.99.9). Catalysed by UDP-galactopyranose mutase: CK5_30280.

GDP-L-Fuc biosynthesis, L-Fuc => GDP-L-Fuc (module M01001, complete in this genome)
(1) L-Fucose => L-Fucose 1-phosphate. ATP + L-Fucose <=> ADP + L-Fucose 1-phosphate (R03161, EC 2.7.1.52). Catalysed by fucokinase / fucose-1-phosphate guanylyltransferase: CK5_28240.
(2) L-Fucose 1-phosphate => GDP-L-fucose. GTP + L-Fucose 1-phosphate <=> Diphosphate + GDP-L-fucose (R01951, EC 2.7.7.30). Catalysed by fucokinase / fucose-1-phosphate guanylyltransferase: CK5_28240.

CDP-Abe biosynthesis, Glc-1P => CDP-Abe (module M01030, partly present)
(1) D-Glucose 1-phosphate => CDP-glucose. CTP + D-Glucose 1-phosphate <=> Diphosphate + CDP-glucose (R00956, EC 2.7.7.33). Catalysed by glucose-1-phosphate cytidylyltransferase: CK5_15500.
(2) CDP-glucose => CDP-4-dehydro-6-deoxy-D-glucose. CDP-glucose <=> CDP-4-dehydro-6-deoxy-D-glucose + H2O (R02426, EC 4.2.1.45). Catalysed by CDP-glucose 4,6-dehydratase: CK5_01630.
(3) CDP-4-dehydro-6-deoxy-D-glucose => CDP-4-dehydro-3,6-dideoxy-D-glucose. CDP-4-dehydro-3,6-dideoxy-D-glucose + NAD+ + H2O <=> CDP-4-dehydro-6-deoxy-D-glucose + NADH + H+ (R03391, EC 1.17.1.1). Catalysed by CDP-4-dehydro-6-deoxyglucose reductase, E1: CK5_01660. Alternatively: CDP-4-dehydro-3,6-dideoxy-D-glucose + NADP+ + H2O <=> CDP-4-dehydro-6-deoxy-D-glucose + NADPH + H+ (R03392, EC 1.17.1.1). Catalysed by CDP-4-dehydro-6-deoxyglucose reductase, E1: CK5_01660.
(4) CDP-4-dehydro-3,6-dideoxy-D-glucose => CDP-abequose. Reaction R08711. No gene is listed for this step.

UDP-Glc biosynthesis, Glc => UDP-Glc (module M00549, partly present)
(1) alpha-D-Glucose => alpha-D-Glucose 6-phosphate. ATP + alpha-D-Glucose <=> ADP + alpha-D-Glucose 6-phosphate (R01786, EC 2.7.1.2). Catalysed by glucokinase: CK5_34730.
(2) alpha-D-Glucose 6-phosphate => D-Glucose 1-phosphate. D-Glucose 1-phosphate <=> alpha-D-Glucose 6-phosphate (R00959, EC 5.4.2.2). Catalysed by phosphoglucomutase: CK5_21180.
(3) D-Glucose 1-phosphate => UDP-glucose. Reaction R00289. No gene is listed for this step.

UDP-Xyl/L-Ara biosynthesis, UDP-Glc => UDP-Xyl => UDP-L-Ala (module M00997, partly present)
(1) UDP-glucose => UDP-glucuronate. UDP-glucose + H2O + 2 NAD+ <=> UDP-glucuronate + 2 NADH + 2 H+ (R00286, EC 1.1.1.22). Catalysed by UDPglucose 6-dehydrogenase: CK5_15510.
(2) UDP-glucuronate => UDP-D-xylose. UDP-glucuronate <=> UDP-D-xylose + CO2 (R01384, EC 4.1.1.35). Catalysed by UDP-glucuronate decarboxylase: CK5_01620.
(3) UDP-D-xylose <=> UDP-L-arabinose. Reaction R01473. No gene is listed for this step.

Further reactions
UDP-N-acetyl-alpha-D-glucosamine => UDP-N-acetyl-3-(1-carboxyvinyl)-D-glucosamine. Phosphoenolpyruvate + UDP-N-acetyl-alpha-D-glucosamine <=> UDP-N-acetyl-3-(1-carboxyvinyl)-D-glucosamine + Orthophosphate (R00660, EC 2.5.1.7). Catalysed by UDP-N-acetylglucosamine 1-carboxyvinyltransferase: CK5_11110.
dTDP-4-oxo-6-deoxy-D-glucose => dTDP-4-amino-4,6-dideoxy-D-galactose. dTDP-4-amino-4,6-dideoxy-D-galactose + 2-Oxoglutarate <=> dTDP-4-oxo-6-deoxy-D-glucose + L-Glutamate (R04438, EC 2.6.1.59). Catalysed by dTDP-4-amino-4,6-dideoxygalactose transaminase: CK5_33890.
D-Glucose 1-phosphate => ADP-glucose. ATP + D-Glucose 1-phosphate <=> Diphosphate + ADP-glucose (R00948, EC 2.7.7.27). Catalysed by glucose-1-phosphate adenylyltransferase: CK5_00820, CK5_00830, CK5_02430, CK5_02440.
alpha-D-Glucose 6-phosphate <=> D-Fructose 6-phosphate (R13199, EC 5.3.1.9). Catalysed by glucose-6-phosphate isomerase: CK5_12520.
UDP-L-arabinose <=> UDP-L-arabinofuranose (R09009, EC 5.4.99.9). Catalysed by UDP-galactopyranose mutase: CK5_30280.
D-Fructose => D-Fructose 6-phosphate. ATP + D-Fructose <=> ADP + D-Fructose 6-phosphate (R00760, EC 2.7.1.4). Catalysed by fructokinase: CK5_23610.

Modules complete in this genome
UDP-Gal biosynthesis, Gal => UDP-Gal (M00554)
dTDP-L-Rha biosynthesis, Glc-1P => dTDP-L-Rha (M00793)
UDP-GlcNAc biosynthesis, prokaryotes, Fru-6P => UDP-GlcNAc (M00909)
UDP-Galf biosynthesis, UDP-Glc => UDP-Galf (M01004)
GDP-L-Fuc biosynthesis, L-Fuc => GDP-L-Fuc (M01001)
